AGORA2 Acinetobacter baumannii ABNIH11: Lipopolysaccharide biosynthesis
Organism: Acinetobacter baumannii ABNIH11
30 reactions and 11 genes.

reaction | equation | compartment | EC | gene rule | PMID
KDOPSr: 3-deoxy-D-manno-octulosonic-acid 8-phosphate synthease, reversible | D-Arabinose 5-phosphate + H2O + Phosphoenolpyruvate <=> 3-Deoxy-D-manno-octulosonate 8-phosphate + phosphate | cytosol | 2.5.1.55 | ABNIH11_RS27900 | -
KDOPP: 3-deoxy-manno-octulosonate-8-phosphatase | H2O + 3-Deoxy-D-manno-octulosonate 8-phosphate => 3-Deoxy-D-manno-2-octulosonate + phosphate | cytosol | 3.1.3.45 | ABNIH11_RS30405 | -
KDOCT2: 3-deoxy-manno-octulosonate cytidylyltransferase | CTP + 3-Deoxy-D-manno-2-octulosonate => CMP-3-deoxy-D-manno-octulosonate + Diphosphate | cytosol | 2.7.7.38 | ABNIH11_RS22880 | -
CDOSKT: 3-deoxy-D-manno-octulosonic acid transferase | CMP-3-deoxy-D-manno-octulosonate + KDO-lipid IV(A) <=> CMP + H+ + KDO(2)-lipid IV(A) | cytosol | 2.4.99.13 | - | -
EDTXS1: Endotoxin Synthesis (lauroyl transferase) | Dodecanoyl-ACP (n-C12:0ACP) + KDO(2)-lipid IV(A) => acyl carrier protein + KDO(2)-lipid IV(A) with laurate | cytosol | 2.3.1.- | ABNIH11_RS27745 or ABNIH11_RS30320 or ABNIH11_RS33835 | -
EDTXS2: Endotoxin Synthesis (myristoyl transferase) | KDO(2)-lipid IV(A) with laurate + Myristoyl-ACP (n-C14:0ACP) => acyl carrier protein + KDO(2)-lipid (A) | cytosol | 2.3.1.- | - | -
HEPT1: heptosyltransferase I (LPS core synthesis) | ADP-L-glycero-D-manno-heptose + KDO(2)-lipid (A) => ADP + H+ + heptosyl-kdo2-lipidA | cytosol | 2.4.1.- | - | -
HEPT2: heptosyltransferase II (LPS core synthesis) | ADP-L-glycero-D-manno-heptose + heptosyl-kdo2-lipidA => ADP + H+ + heptosyl-heptosyl-kdo2-lipidA | cytosol | 2.4.1.- | - | -
HEPK1: LPS heptose kinase I (LPS core synthesis) | ATP + heptosyl-heptosyl-kdo2-lipidA => ADP + H+ + phospho-heptosyl-heptosyl-kdo2-lipidA | cytosol | 2.7.1.166 | - | -
HEPT3: heptosyltransferase III (LPS core synthesis) | ADP-L-glycero-D-manno-heptose + phospho-heptosyl-heptosyl-kdo2-lipidA => ADP + H+ + heptosyl-phospho-heptosyl-heptosyl-kdo2-lipidA | cytosol | 2.4.1.- | - | -
HEPK2: LPS heptose kinase II (LPS core synthesis) | ATP + heptosyl-phospho-heptosyl-heptosyl-kdo2-lipidA => ADP + H+ + phospho-heptosyl-phospho-heptosyl-heptosyl-kdo2-lipidA | cytosol | 2.7.1.167 | - | -
MOAT3C: 3-deoxy-D-manno-octulosonic acid transferase III (LPS core biosynthesis) | CMP-3-deoxy-D-manno-octulosonate + phospho-heptosyl-phospho-heptosyl-heptosyl-kdo2-lipidA => CMP + H+ + kdo-phospho-heptosyl-phospho-heptosyl-heptosyl-kdo2-lipidA | cytosol | 2.4.99.12 | - | -
RHAT1: rhamnosyltransferase I (LPS core biosynthesis) | dTDP-L-rhamnose + kdo-phospho-heptosyl-phospho-heptosyl-heptosyl-kdo2-lipidA => dTDP + H+ + inner core oligosaccharide lipid A (E coli) | cytosol | 2.4.1.- | - | -
GLCTR1: glucosyltransferase I (LPS core synthesis) | inner core oligosaccharide lipid A (E coli) + UDPglucose => glucosyl-inner core oligosaccharide lipid A + H+ + UDP | cytosol | 2.4.1.- | - | -
GALT1: galactosyltransferase I (LPS core synthesis) | glucosyl-inner core oligosaccharide lipid A + UDPglucose => galactosyl-glucosyl-inner core oligosaccharide lipid A + H+ + UDP | cytosol | 2.4.1.- | - | -
GLCTR2: glucosyltransferase II (LPS core synthesis) | galactosyl-glucosyl-inner core oligosaccharide lipid A + UDPglucose => glucosyl-galactosyl-glucosyl-inner core oligosaccharide lipid A + H+ + UDP | cytosol | 2.4.1.- | - | -
GLCTR3: glucosyltransferase III (LPS core synthesis) | glucosyl-galactosyl-glucosyl-inner core oligosaccharide lipid A + UDPglucose => glucosyl-glucosyl-galactosyl-glucosyl-inner core oligosaccharide lipid A + H+ + UDP | cytosol | 2.4.1.- | - | -
HEPT4: heptosyltransferase IV (LPS core synthesis) | ADP-L-glycero-D-manno-heptose + glucosyl-glucosyl-galactosyl-glucosyl-inner core oligosaccharide lipid A => ADP + core oligosaccharide lipid A + H+ | cytosol | 2.4.1.56 | - | -
MOAT: 3-deoxy-D-manno-octulosonic acid transferase | CMP-3-deoxy-D-manno-octulosonate + 2,3,23-Tetrakis(beta-hydroxymyristoyl)-D-glucosaminyl-1,6-beta-D-glucosamine 1,4-bisphosphate => CMP + H+ + KDO-lipid IV(A) | cytosol | 2.4.99.12 | - | -
S7PIr: sedoheptulose 7-phosphate isomerase (reversible) | Sedoheptulose 7-phosphate <=> D-Glycero-D-manno-heptose 7-phosphate | cytosol | 5.3.1.- | - | -
GMHEPK: D-glycero-D-manno-heptose 7-phosphate kinase | ATP + D-Glycero-D-manno-heptose 7-phosphate => ADP + D-Glycero-D-manno-heptose 1,7-bisphosphate + H+ | cytosol | 2.7.1.167, 2.7.7.70 | - | -
GMHEPPA: D-glycero-D-manno-heptose 1,7-bisphosphate phosphatase | D-Glycero-D-manno-heptose 1,7-bisphosphate + H2O => D-Glycero-D-manno-heptose 1-phosphate + phosphate | cytosol | 3.1.3.82, 3.1.3.83 | - | -
GMHEPAT: D-glycero-D-manno-hepose 1-phosphate adenyltransferase | ATP + D-Glycero-D-manno-heptose 1-phosphate + H+ => ADP-D-glycero-D-manno-heptose + Diphosphate | cytosol | 2.7.1.167, 2.7.7.70 | - | -
AGMHE: ADP-D-glycero-D-manno-heptose epimerase | ADP-D-glycero-D-manno-heptose => ADP-L-glycero-D-manno-heptose | cytosol | 5.1.3.20 | - | -
TDPDRRr: dTDP-4-dehydrorhamnose reductase, reversible | dTDP-4-dehydro-6-deoxy-L-mannose(2-) + H+ + NADPH <=> dTDP-L-rhamnose + NADP+ | cytosol | 1.1.1.133 | - | -
UHGADA: UDP-3-O-acetylglucosamine deacetylase | H2O + UDP-3-O-(3-hydroxytetradecanoyl)-N-acetylglucosamine => Acetate + UDP-3-O-(3-hydroxytetradecanoyl)-D-glucosamine | cytosol | 3.5.1.108 | ABNIH11_RS22035 | -
U23GAAT: UDP-3-O-(3-hydroxymyristoyl)glucosamine acyltransferase | (R)-3-Hydroxytetradecanoyl-[acyl-carrier protein] + UDP-3-O-(3-hydroxytetradecanoyl)-D-glucosamine => acyl carrier protein + H+ + UDP-2,3-bis(3-hydroxytetradecanoyl)glucosamine | cytosol | 2.3.1.191 | ABNIH11_RS24510 | -
LPADSS: Lipid A disaccaride synthase | 2,3-Bis(3-hydroxytetradecanoyl)-beta-D-glucosaminyl 1-phosphate + UDP-2,3-bis(3-hydroxytetradecanoyl)glucosamine => H+ + Lipid A Disaccharide + UDP | cytosol | 2.4.1.182 | ABNIH11_RS26410 | -
TDSK: Tetraacyldisaccharide 4kinase | ATP + Lipid A Disaccharide => ADP + H+ + 2,3,23-Tetrakis(beta-hydroxymyristoyl)-D-glucosaminyl-1,6-beta-D-glucosamine 1,4-bisphosphate | cytosol | 2.7.1.130 | ABNIH11_RS22875 | -
USHD: UDP-sugar hydrolase | H2O + UDP-2,3-bis(3-hydroxytetradecanoyl)glucosamine => 2 H+ + 2,3-Bis(3-hydroxytetradecanoyl)-beta-D-glucosaminyl 1-phosphate + UMP | cytosol | 3.6.1.45 | ABNIH11_RS35445 | -